One subsystem of Lactobacillus plantarum WJL (Tjmoutinho/Lactobacillus), a genome-scale metabolic model of Lactiplantibacillus plantarum WJL: 9 reactions and 13 genes.
The model file names no subsystems; reactions are grouped by the subsystem or pathway that their identifiers have in BiGG, VMH, KEGG or MetaCyc, so a group may be only a fragment of its pathway.

1. ATP:(R)-mevalonate 5-phosphotransferase, EC 2.7.1.36
   ATP + Mevalonic acid ⇌ ADP + H+ + 5-phosphomevalonate  (cytosol)
   Genes: 1350466_._3_._peg_._511 or (1350466_._3_._peg_._1038 or 1350466_._3_._peg_._1486 or 1350466_._3_._peg_._2003)

2. ATP:(R)-5-phosphomevalonate phosphotransferase, EC 2.7.4.2
   ATP + H+ + 5-phosphomevalonate ⇌ ADP + 5-diphosphomevalonate  (cytosol)
   Genes: 1350466_._3_._peg_._513

3. ATP:(R)-5-diphosphomevalonate carboxy-lyase (adding ATP; isopentenyl-diphosphate-forming), EC 4.1.1.33
   ATP + 5-diphosphomevalonate → ADP + Phosphate + CO2 + Isopentenyldiphosphate  (cytosol)
   Genes: 1350466_._3_._peg_._512

4. trans,trans-Farnesyl-diphosphate:isopentenyl-diphosphate farnesyltranstransferase, EC 2.5.1.29
   Isopentenyldiphosphate + Farnesyldiphosphate → PPi + H+ + Geranylgeranyl diphosphate  (cytosol)
   Genes: (1350466_._3_._peg_._1637 or 1350466_._3_._peg_._2605) or 1350466_._3_._peg_._1636

5. Isopentenyl-diphosphate delta3-delta2-isomerase, EC 5.3.3.2
   Isopentenyldiphosphate ⇌ DMAPP  (cytosol)
   Genes: 1350466_._3_._peg_._514

6. Dimethylallyl-diphosphate:isopentenyl-diphosphate, EC 2.5.1.1
   Isopentenyldiphosphate + DMAPP → PPi + H+ + Geranyldiphosphate  (cytosol)
   Genes: 1350466_._3_._peg_._631

7. Geranyl-diphosphate:isopentenyl-diphosphate geranyltrans-transferase, EC 2.5.1.10
   Isopentenyldiphosphate + Geranyldiphosphate → PPi + H+ + Farnesyldiphosphate  (cytosol)
   Genes: 1350466_._3_._peg_._631 or 1350466_._3_._peg_._631

8. Undecaprenyl diphosphate synthase, EC 2.5.1.31
   8 Isopentenyldiphosphate + Farnesyldiphosphate ⇌ 8 PPi + 8 H+ + Bactoprenyl diphosphate  (cytosol)
   Genes: 1350466_._3_._peg_._326

9. (R)-Mevalonate:NAD+ oxidoreductase (CoA-acetylating), EC 1.1.1.88
   2 NAD + CoA + Mevalonic acid ⇌ 2 NADH + 2 H+ + HMG-CoA  (cytosol)
   Genes: 1350466_._3_._peg_._1552

Subsystem: Terpenoid backbone biosynthesis